One subsystem of SRR9205884.asm1 (Gibbons-Lab/2021_microbiome_course_data), a genome-scale metabolic model of an organism or community that the file does not name: 5 reactions and 5 genes.
The model file names no subsystems; reactions are grouped by the subsystem or pathway that their identifiers have in BiGG, VMH, KEGG or MetaCyc, so a group may be only a fragment of its pathway.

reaction | equation | compartment | EC | gene rule | PMID
Aldehyde dehydrogenase  formaldehyde  NAD | Formaldehyde + H2O + NAD+ => Formate + 2 H+ + NADH | cytosol | 1.2.1.46 | k141_25_277 | -
CYTBD2 | 2 H+ [cytosol] + Menaquinol 8 [cytosol] + 0.5 O2 [cytosol] => H2O [cytosol] + 2 H+ [extracellular space] + Menaquinone 8 [cytosol] | several | - | k141_19_122 | -
Nitronate Monooxygenase | Ethanolamine + Reduced FMN + O2 => Acetaldehyde + FMN C17H19N4O9P + Nitrite + 6 H+ | cytosol | - | k141_43_36 | -
CMCBTFL | Carboxymycobactin T (R=8 carbon, final carbon is carboxyl group) [cytosol] + Iron (Fe3+) [extracellular space] => Iron(III) chelated carboxymycobactin T (R=8 carbon, final carbon is carboxyl group) [cytosol] | several | - | k141_25_176 and k141_25_177 | -
CMCBTFU | Iron(III) chelated carboxymycobactin T (R=8 carbon, final carbon is carboxyl group) => Carboxymycobactin T (R=8 carbon, final carbon is carboxyl group) + Iron (Fe3+) + H+ | cytosol | - | k141_25_176 and k141_25_177 | -

Genes: k141_25_277, k141_25_176, k141_25_177, k141_19_122, k141_43_36

Subsystem: Redox Metabolism